Pathway: Nitrogen cycle - Moraxella veridica
KEGG pathway mvf01310
Organism: Moraxella veridica (Prokaryotes > Bacteria > other Gammaproteobacteria > Moraxella)
The steps and any description are KEGG's general ones. This genome's genes are matched to them by orthology.
Only part of this genome's gene assignments is listed here.
Class: Pathway map

Reactions:
  Nitrite => Nitric oxide. Nitric oxide + H2O + Ferricytochrome c <=> Nitrite + Ferrocytochrome c + H+ (R00783, EC 1.7.2.1). Catalysed by nitrite reductase (NO-forming): nirK (ACE1C5_00295).
  Nitrite => Nitric oxide. Nitric oxide + H2O + Oxidized azurin <=> Nitrite + Reduced azurin + H+ (R00785, EC 1.7.2.1). Catalysed by nitrite reductase (NO-forming): nirK.
